Oxidative phosphorylation in Bacillus megaterium DSM319
Subsystem of AGORA 1.03 Bacillus megaterium DSM319, a genome-scale metabolic model of Bacillus megaterium DSM319. It holds 6 reactions and 13 genes.

- 4 H+ [cytosol] + 0.5 O2 [cytosol] + Ubiquinol-8 [cytosol] => H2O [cytosol] + 4 H+ [extracellular space] + Ubiquinone-8 [cytosol]. Cytochrome Cbb3 oxidase (Ubiquinol), encoded by (592022.4.peg.1803 and 592022.4.peg.1806) or (592022.4.peg.3136 and 592022.4.peg.3139).
- 4 H+ [cytosol] + Menaquinol 8 [cytosol] + 0.5 O2 [cytosol] => H2O [cytosol] + 4 H+ [extracellular space] + Menaquinone 8 [cytosol]. Cytochrome oxidase, proton pump (Menaquinol), encoded by (592022.4.peg.1803 and 592022.4.peg.1806) or (592022.4.peg.3136 and 592022.4.peg.3139).
- H2O + Diphosphate => H+ + 2 phosphate in the cytosol. Inorganic Diphosphatase (EC 3.6.1.1), encoded by g.2568.peg.4222 or g.2568.peg.1778.
- 2 Ferrocytochrome C + 2 H+ + 0.5 O2 => 2 Ferricytochrome c + H2O in the cytosol. cytochrome-c oxidase (2 protons), encoded by g.2568.peg.15 or g.2568.peg.302 or g.2568.peg.552 or g.2568.peg.664.
- 2 Ferricytochrome c [cytosol] + H+ [cytosol] + Menaquinol 7 [cytosol] <=> 2 Ferrocytochrome C [cytosol] + 3 H+ [extracellular space] + Menaquinone 7 [cytosol]. Cytochrome-c reductase (menaquinol 7: 3 protons), encoded by g.2568.peg.3299 and g.2568.peg.3234 and g.2568.peg.3069.
- 2 Ferrocytochrome C [cytosol] + 6 H+ [cytosol] + 0.5 O2 [cytosol] => 2 Ferricytochrome c [cytosol] + H2O [cytosol] + 4 H+ [extracellular space]. cytochrome-c oxidase (H+/e- = 2) (EC 1.9.3.1), encoded by g.2568.peg.664 and g.2568.peg.302 and g.2568.peg.15 and g.2568.peg.552.

Genes: 592022.4.peg.1803, 592022.4.peg.1806, 592022.4.peg.3136, 592022.4.peg.3139, g.2568.peg.15, g.2568.peg.302, g.2568.peg.552, g.2568.peg.664, g.2568.peg.3299, g.2568.peg.3234, g.2568.peg.3069, g.2568.peg.4222, g.2568.peg.1778